Valine, leucine, and isoleucine metabolism in an organism or community that the file does not name
Subsystem of SRR9274807.asm1 (Gibbons-Lab/2021_microbiome_course_data), a genome-scale metabolic model of an organism or community that the file does not name. It holds 20 reactions and 16 genes.
The model file names no subsystems; reactions are grouped by the subsystem or pathway that their identifiers have in BiGG, VMH, KEGG or MetaCyc, so a group may be only a fragment of its pathway.

- (S)-3-Hydroxyisobutyryl-CoA + H2O -> 3-Hydroxy-2-methylpropanoate + CoA + H+ in the cytosol. 3-hydroxyisobutyryl-CoA hydrolase (EC 3.1.2.4), no gene assigned. MetaNetX MNXR137943.
- 2 Isobutyryl-CoA + O2 -> 2 2-Methylprop-2-enoyl-CoA + 2 H2O in the cytosol. Acyl CoA dehydrogenase  isobutyryl CoA (EC 1.3.99.2), no gene assigned. MetaNetX MNXR95362.
- (R)-2,3-Dihydroxy-3-methylbutanoate -> 3-Methyl-2-oxobutanoate + H2O in the cytosol. Dihydroxy-acid dehydratase (2,3-dihydroxy-3-methylbutanoate) (EC 4.2.1.9), encoded by k141_67_46. Rhea 24809, 24810; KEGG R04441; MetaNetX MNXR97358.
- 3-Methyl-2-oxobutanoate + Acetyl-CoA + H2O -> 3-Carboxy-3-hydroxy-4-methylpentanoate + CoA + H+ in the cytosol. 2-isopropylmalate synthase (EC 2.3.3.13), encoded by k141_65_54. Rhea 21524, 21525; KEGG R01213; MetaNetX MNXR100879.
- 2-Isopropylmaleate + H2O <-> 3-Carboxy-3-hydroxy-4-methylpentanoate in the cytosol. 2-isopropylmalate hydratase (EC 4.2.1.33), encoded by k141_29_22 or k141_29_23 or (k141_29_22 and k141_29_23). Rhea 16293, 16294; KEGG R03968; MetaNetX MNXR100826.
- 2-Oxoglutarate + L-Valine <-> 3-Methyl-2-oxobutanoate + L-Glutamate in the cytosol. Valine transaminase (EC 2.6.1.42, 2.6.1.6), encoded by k141_48_118. Rhea 24813, 24814; KEGG R01214; MetaNetX MNXR96230.
- 3-Methyl-2-oxobutanoate + L-Alanine <-> Pyruvate + L-Valine in the cytosol. Valine-pyruvate aminotransferase (EC 2.6.1.66), encoded by k141_20_20 or k141_8_150. Rhea 22912, 22913; KEGG R01215; MetaNetX MNXR105217.
- 2-Oxobutanoate + H+ + Pyruvate -> (S)-2-Aceto-2-hydroxybutanoate + CO2 in the cytosol. 2-aceto-2-hydroxybutanoate synthase (EC 2.2.1.6), encoded by k141_30_12 or k141_30_13 or (k141_30_12 and k141_30_13). Rhea 27654, 27655; KEGG R08648; MetaNetX MNXR95260.
- (S)-2-Aceto-2-hydroxybutanoate + H+ + NADPH <-> (R)-2,3-Dihydroxy-3-methylpentanoate + NADP+ in the cytosol. Ketol-acid reductoisomerase (2-Acetolactate) (EC 1.1.1.86), encoded by k141_65_10 or k141_65_9. Rhea 13493, 13494; MetaNetX MNXR100902.
- (R)-2,3-Dihydroxy-3-methylpentanoate -> (S)-3-Methyl-2-oxopentanoate + H2O in the cytosol. Dihydroxy-acid dehydratase (2,3-dihydroxy-3-methylpentanoate) (EC 4.2.1.9), encoded by k141_67_46. Rhea 27694, 27695; KEGG R05070; MetaNetX MNXR97359.
- 2-Oxoglutarate + L-Isoleucine <-> (S)-3-Methyl-2-oxopentanoate + L-Glutamate in the cytosol. Isoleucine transaminase (EC 2.6.1.42), encoded by k141_48_118. Rhea 24801, 24802; KEGG R02199; MetaNetX MNXR96228.
- 2-Oxoglutarate + L-Leucine <-> 4-Methyl-2-oxopentanoate + L-Glutamate in the cytosol. Leucine transaminase (EC 2.6.1.42, 2.6.1.6, 2.6.1.67), encoded by k141_48_118. Rhea 18321, 18322; KEGG R01090; MetaNetX MNXR96229.
- H+ + 2 Pyruvate -> (S)-2-Acetolactate + CO2 in the cytosol. Acetolactate synthase (EC 2.2.1.6), encoded by k141_30_12 or k141_30_13 or (k141_30_12 and k141_30_13). Rhea 25249, 25250; KEGG R00226; MetaNetX MNXR95271.
- (R)-2,3-Dihydroxy-3-methylbutanoate + NADP+ <-> (S)-2-Acetolactate + H+ + NADPH in the cytosol. Ketol-acid reductoisomerase (2,3-dihydroxy-3-methylbutanoate) (EC 1.1.1.383, 1.1.1.86), encoded by k141_65_10 or k141_65_9. Rhea 22068, 22069; KEGG R04439; MetaNetX MNXR97523.
- 2 methylbutyraldehyde + NADH <-> H+ + Isobutanol + NAD+ in the cytosol. IBHH, encoded by k141_17_118 or k141_17_24.
- 3-Carboxy-2-hydroxy-4-methylpentanoate + NAD+ -> 3-Carboxy-4-methyl-2-oxopentanoate + H+ + NADH in the cytosol. 3-isopropylmalate dehydrogenase (EC 1.1.1.85), encoded by k141_57_51. Rhea 10892, 10893; KEGG R04426; MetaNetX MNXR100878.
- 3-Carboxy-4-methyl-2-oxopentanoate + H+ -> 4-Methyl-2-oxopentanoate + CO2 in the cytosol. 2-Oxo-4-methyl-3-carboxypentanoate decarboxylation (EC 1.1.1.85), encoded by k141_57_51 (can also be spontaneous). Rhea 25078, 25079; KEGG R01652; MetaNetX MNXR102180.
- 3-Carboxy-2-hydroxy-4-methylpentanoate <-> 2-Isopropylmaleate + H2O in the cytosol. 3-isopropylmalate dehydratase (EC 4.2.1.33), encoded by k141_29_22 or k141_29_23 or (k141_29_22 and k141_29_23). Rhea 10676, 10677; KEGG R04001; MetaNetX MNXR100827.
- L-Threonine -> 2-Oxobutanoate + Ammonium in the cytosol. L-threonine deaminase (EC 4.3.1.19), encoded by k141_14_22 or k141_30_12 or k141_30_13 or k141_8_22. Rhea 22108, 22109; KEGG R00996; MetaNetX MNXR104714.
- 2-Oxobutanoate + Hydroxy ethyl Thiamin diphosphate -> (S)-2-Aceto-2-hydroxybutanoate + Thiamine diphosphate in the cytosol. Isoleucine biosynthesi step i, encoded by k141_30_13 or (k141_30_12 and k141_30_13). MetaNetX MNXR105294.